1262767.0 (lanl/friendlyNets): Starch and sucrose metabolism
Organism: Catenibacterium sp. CAG:290
6 reactions and 6 genes.
The model file names no subsystems; reactions are grouped by the subsystem or pathway that their identifiers have in BiGG, VMH, KEGG or MetaCyc, so a group may be only a fragment of its pathway.

1. ATP:alpha-D-glucose-1-phosphate adenylyltransferase, EC 2.7.7.27
   ATP + Glucose-1-phosphate → ADPglucose + PPi  (cytosol)
   Genes: CDE28809.1 and CDE28808.1

2. Maltose:phosphate 1-beta-D-glucosyltransferase, EC 2.4.1.8
   Phosphate + Maltose ⇌ beta-D-Glucose 1-phosphate + D-Glucose  (cytosol)
   Genes: CDE29086.1

3. Amylomaltase (maltotetraose), EC 2.4.1.25, 2.4.1.8, 3.2.1.20
   Maltose + Maltotetraose ⇌ D-Glucose + Maltopentaose  (cytosol)
   Genes: CDE28967.1 or CDE28766.1

4. Amylomaltase (maltopentaose), EC 2.4.1.25, 2.4.1.8, 3.2.1.20
   Maltose + Maltopentaose ⇌ Maltohexaose + D-Glucose  (cytosol)
   Genes: CDE28967.1 or CDE28766.1

5. Amylomaltase (maltotriose), EC 2.4.1.25, 2.4.1.8, 3.2.1.20
   Amylotriose + Maltose ⇌ D-Glucose + Maltotetraose  (cytosol)
   Genes: CDE28967.1 or CDE28766.1

6. beta-D-Glucose 1-phosphate 1,6-phosphomutase, EC 5.4.2.6
   beta-D-Glucose 1-phosphate ⇌ beta-D-Glucose 6-phosphate  (cytosol)
   Genes: CDE28304.1

Genes: CDE28967.1, CDE28766.1, CDE28809.1, CDE28808.1, CDE29086.1, CDE28304.1